One subsystem of ecModel_batch (SysBioChalmers/EnzymeConstrained_humanModels), a genome-scale metabolic model of Homo sapiens: 57 reactions and 15 genes.

1. (No1)
   GD3 [cytosol] + UDP-N-acetyl-D-galactosamine [cytosol] + 3.0418e-08 prot_Q00973 [extracellular] → GD2 [cytosol] + H+ [cytosol] + UDP [cytosol]
   Genes: B4GALNT1

2. (No1)
   GD2 [cytosol] + UDP-galactose [cytosol] + 5.4616e-08 prot_O96024 [extracellular] → GD1b [cytosol] + H+ [cytosol] + UDP [cytosol]
   Genes: B3GALT4

3. (arm)
   CMP-N-acetylneuraminate + GD1b → pmet_HMR_0844  (cytosol)
   Genes: ST3GAL1 or ST3GAL4 or ST3GAL2

4. (No1)
   8.6806e-06 prot_Q11201 [extracellular] + pmet_HMR_0844 [cytosol] → CMP [cytosol] + GT1b [cytosol] + H+ [cytosol]
   Genes: ST3GAL1

5. (arm)
   GT1b + H2O → pmet_HMR_0845  (cytosol)
   Genes: NEU3 or NEU1

6. (No1)
   1.2077e-05 prot_Q9UQ49 [extracellular] + pmet_HMR_0845 [cytosol] → GD1b [cytosol] + N-acetylneuraminate [cytosol]
   Genes: NEU3

7. (No2)
   1.2077e-05 prot_Q99519 [extracellular] + pmet_HMR_0845 [cytosol] → GD1b [cytosol] + N-acetylneuraminate [cytosol]
   Genes: NEU1

8. (No1)
   CMP-N-acetylneuraminate [cytosol] + GT1b [cytosol] + 0.00047081 prot_O15466 [extracellular] → CMP [cytosol] + GQ1b [cytosol] + H+ [cytosol]
   Genes: ST8SIA5

9. (arm)
   GQ1b + H2O → pmet_HMR_0847  (cytosol)
   Genes: NEU3 or NEU1

10. (No1)
   1.2077e-05 prot_Q9UQ49 [extracellular] + pmet_HMR_0847 [cytosol] → GT1b [cytosol] + N-acetylneuraminate [cytosol]
   Genes: NEU3

11. (No1)
   CMP-N-acetylneuraminate [cytosol] + GT1b [cytosol] + 0.00047081 prot_Q969X2 [extracellular] → CMP [cytosol] + GQ1balpha [cytosol] + H+ [cytosol]
   Genes: ST6GALNAC6

12. (No2)
   1.2077e-05 prot_Q99519 [extracellular] + pmet_HMR_0847 [cytosol] → GT1b [cytosol] + N-acetylneuraminate [cytosol]
   Genes: NEU1

13. (No2)
   0.00047081 prot_Q11206 [extracellular] + pmet_HMR_0844 [cytosol] → CMP [cytosol] + GT1b [cytosol] + H+ [cytosol]
   Genes: ST3GAL4

14. (No3)
   8.6806e-06 prot_Q16842 [extracellular] + pmet_HMR_0844 [cytosol] → CMP [cytosol] + GT1b [cytosol] + H+ [cytosol]
   Genes: ST3GAL2

15. (No1)
   CMP-N-acetylneuraminate [cytosol] + GD3 [cytosol] + 0.00047081 prot_O15466 [extracellular] → CMP [cytosol] + GT3 [cytosol] + H+ [cytosol]
   Genes: ST8SIA5

16. (No1)
   GT3 [cytosol] + UDP-N-acetyl-D-galactosamine [cytosol] + 3.0418e-08 prot_Q00973 [extracellular] → GT2 [cytosol] + H+ [cytosol] + UDP [cytosol]
   Genes: B4GALNT1

17. (No1)
   GT2 [cytosol] + UDP-galactose [cytosol] + 5.4616e-08 prot_O96024 [extracellular] → GT1c [cytosol] + H+ [cytosol] + UDP [cytosol]
   Genes: B3GALT4

18. (No1)
   CMP-N-acetylneuraminate [cytosol] + GT1c [cytosol] + 0.00047081 prot_Q9UJ37 [extracellular] → CMP [cytosol] + GQ1c [cytosol] + H+ [cytosol]
   Genes: ST6GALNAC2

19. (No1)
   LacCer pool [cytosol] + UDP-N-acetyl-D-galactosamine [cytosol] + 3.0418e-08 prot_Q00973 [extracellular] → GA2 [cytosol] + H+ [cytosol] + UDP [cytosol]
   Genes: B4GALNT1

20. (No1)
   GA2 [cytosol] + UDP-galactose [cytosol] + 5.4616e-08 prot_O96024 [extracellular] → GA1 [cytosol] + H+ [cytosol] + UDP [cytosol]
   Genes: B3GALT4

21. (arm)
   CMP-N-acetylneuraminate + GA1 → pmet_HMR_0817  (cytosol)
   Genes: ST3GAL1 or ST3GAL4 or ST3GAL2

22. (No1)
   8.6806e-06 prot_Q11201 [extracellular] + pmet_HMR_0817 [cytosol] → CMP [cytosol] + GM1b [cytosol] + H+ [cytosol]
   Genes: ST3GAL1

23. (No1)
   CMP-N-acetylneuraminate [cytosol] + GM1b [cytosol] + 0.00047081 prot_O15466 [extracellular] → CMP [cytosol] + GD1c [cytosol] + H+ [cytosol]
   Genes: ST8SIA5

24. (arm)
   CMP-N-acetylneuraminate + GM1b → pmet_HMR_0823  (cytosol)
   Genes: ST6GALNAC4 or ST6GALNAC6

25. (No1)
   0.00047081 prot_Q9H4F1 [extracellular] + pmet_HMR_0823 [cytosol] → CMP [cytosol] + GD1a [cytosol] + H+ [cytosol]
   Genes: ST6GALNAC4

26. (arm)
   GD1a + H2O → pmet_HMR_0838  (cytosol)
   Genes: NEU3 or NEU1

27. (No1)
   1.2077e-05 prot_Q9UQ49 [extracellular] + pmet_HMR_0838 [cytosol] → GM1 [cytosol] + N-acetylneuraminate [cytosol]
   Genes: NEU3

28. (arm)
   CMP-N-acetylneuraminate + GM1 → pmet_HMR_0837  (cytosol)
   Genes: ST3GAL1 or ST3GAL4 or ST3GAL2

29. (No1)
   8.6806e-06 prot_Q11201 [extracellular] + pmet_HMR_0837 [cytosol] → CMP [cytosol] + GD1a [cytosol]
   Genes: ST3GAL1

30. (No1)
   CMP-N-acetylneuraminate [cytosol] + GD1a [cytosol] + 0.00047081 prot_O15466 [extracellular] → CMP [cytosol] + GT1a [cytosol] + H+ [cytosol]
   Genes: ST8SIA5

31. (No2)
   0.00047081 prot_Q11206 [extracellular] + pmet_HMR_0837 [cytosol] → CMP [cytosol] + GD1a [cytosol]
   Genes: ST3GAL4

32. (No3)
   8.6806e-06 prot_Q16842 [extracellular] + pmet_HMR_0837 [cytosol] → CMP [cytosol] + GD1a [cytosol]
   Genes: ST3GAL2

33. (No2)
   1.2077e-05 prot_Q99519 [extracellular] + pmet_HMR_0838 [cytosol] → GM1 [cytosol] + N-acetylneuraminate [cytosol]
   Genes: NEU1

34. (No2)
   0.00047081 prot_Q969X2 [extracellular] + pmet_HMR_0823 [cytosol] → CMP [cytosol] + GD1a [cytosol] + H+ [cytosol]
   Genes: ST6GALNAC6

35. (No2)
   0.00047081 prot_Q11206 [extracellular] + pmet_HMR_0817 [cytosol] → CMP [cytosol] + GM1b [cytosol] + H+ [cytosol]
   Genes: ST3GAL4

36. (No3)
   8.6806e-06 prot_Q16842 [extracellular] + pmet_HMR_0817 [cytosol] → CMP [cytosol] + GM1b [cytosol] + H+ [cytosol]
   Genes: ST3GAL2

37. (No1)
   CMP-N-acetylneuraminate [cytosol] + GA1 [cytosol] + 0.45929 prot_Q9UNP4 [extracellular] → CMP [cytosol] + GM1 [cytosol]
   Genes: ST3GAL5

38. (arm)
   GA2 + H2O → pmet_HMR_0821  (cytosol)
   Genes: HEXB or HEXD or HEXA

39. (No1)
   2.0032e-07 prot_P07686 [extracellular] + pmet_HMR_0821 [cytosol] → LacCer pool [cytosol] + N-acetylgalactosamine [cytosol]
   Genes: HEXB

40. (No1)
   CMP-N-acetylneuraminate [cytosol] + LacCer pool [cytosol] + 0.45929 prot_Q9UNP4 [extracellular] → CMP [cytosol] + GM3 [cytosol] + H+ [cytosol]
   Genes: ST3GAL5

41. (arm)
   GM3 + H2O → pmet_HMR_0825  (cytosol)
   Genes: NEU3 or NEU1

42. (No1)
   1.2077e-05 prot_Q9UQ49 [extracellular] + pmet_HMR_0825 [cytosol] → LacCer pool [cytosol] + N-acetylneuraminate [cytosol]
   Genes: NEU3

43. (No2)
   1.2077e-05 prot_Q99519 [extracellular] + pmet_HMR_0825 [cytosol] → LacCer pool [cytosol] + N-acetylneuraminate [cytosol]
   Genes: NEU1

44. (No1)
   GM3 [cytosol] + UDP-N-acetyl-D-galactosamine [cytosol] + 3.0418e-08 prot_Q00973 [extracellular] → GM2 [cytosol] + UDP [cytosol]
   Genes: B4GALNT1

45. (arm)
   GM2 + H2O → pmet_HMR_0828  (cytosol)
   Genes: HEXB or HEXD or HEXA

46. (No1)
   2.0032e-07 prot_P07686 [extracellular] + pmet_HMR_0828 [cytosol] → GM3 [cytosol] + N-acetylgalactosamine [cytosol]
   Genes: HEXB

47. (No2)
   2.0032e-07 prot_Q8WVB3 [extracellular] + pmet_HMR_0828 [cytosol] → GM3 [cytosol] + N-acetylgalactosamine [cytosol]
   Genes: HEXD

48. (No3)
   2.0032e-07 prot_P06865 [extracellular] + pmet_HMR_0828 [cytosol] → GM3 [cytosol] + N-acetylgalactosamine [cytosol]
   Genes: HEXA

49. (No1)
   GM2 [cytosol] + UDP-galactose [cytosol] + 5.4616e-08 prot_O96024 [extracellular] → GM1 [cytosol] + UDP [cytosol]
   Genes: B3GALT4

50. (arm)
   GM2 + H2O → pmet_HMR_0850  (cytosol)
   Genes: NEU3 or NEU1

51. (No1)
   1.2077e-05 prot_Q9UQ49 [extracellular] + pmet_HMR_0850 [cytosol] → GA2 [cytosol] + N-acetylneuraminate [cytosol]
   Genes: NEU3

52. (arm)
   CMP-N-acetylneuraminate + GA2 → pmet_HMR_0849  (cytosol)
   Genes: ST6GALNAC2 or ST3GAL5

53. (No1)
   0.00047081 prot_Q9UJ37 [extracellular] + pmet_HMR_0849 [cytosol] → CMP [cytosol] + GM2 [cytosol]
   Genes: ST6GALNAC2

54. (No2)
   0.45929 prot_Q9UNP4 [extracellular] + pmet_HMR_0849 [cytosol] → CMP [cytosol] + GM2 [cytosol]
   Genes: ST3GAL5

55. (No2)
   1.2077e-05 prot_Q99519 [extracellular] + pmet_HMR_0850 [cytosol] → GA2 [cytosol] + N-acetylneuraminate [cytosol]
   Genes: NEU1

56. (No2)
   2.0032e-07 prot_Q8WVB3 [extracellular] + pmet_HMR_0821 [cytosol] → LacCer pool [cytosol] + N-acetylgalactosamine [cytosol]
   Genes: HEXD

57. (No3)
   2.0032e-07 prot_P06865 [extracellular] + pmet_HMR_0821 [cytosol] → LacCer pool [cytosol] + N-acetylgalactosamine [cytosol]
   Genes: HEXA

Subsystem: Glycosphingolipid biosynthesis-ganglio series